AGORA2 Mycobacterium abscessus 4S 0726 RB: Glutathione metabolism
Organism: Mycobacterium abscessus 4S 0726 RB
5 reactions and 9 genes.
Reactions are grouped by the subsystem they have in other AGORA2 strains.

1. (5-Glutamyl)-peptide:amino-acid 5-glutamyltransferase (5GLUP5T1), EC 2.3.2.2
   L-3-Cyanoalanine + L-glutamate + H+ <=> gamma-Glutamyl-beta-cyanoalanine + H2O  (cytoplasm)
   Genes: HK00_RS22400 or HK00_RS13215
   MetaNetX MNXR74185

2. (5-Glutamyl)-peptide:amino-acid 5-glutamyltransferase (5GLUP5T2), EC 2.3.2.2
   L-3-Cyanoalanine + L-glutamate + 2 H+ => gamma-Glutamyl-3-aminopropiononitrile + CO2 + H2O  (cytoplasm)
   Genes: HK00_RS13215 or HK00_RS22400
   MetaNetX MNXR79647

3. Alanyl Aminopeptidase (Cys-Gly) (AMPTASECG), EC 3.4.11.1, 3.4.11.2, 3.4.11.23, 3.4.13.-, 3.4.13.18
   L-cysteinylglycine + H2O => L-cysteine + Glycine  (cytoplasm)
   Genes: HK00_RS02035 or HK00_RS11410 or HK00_RS08085 or HK00_RS16950 or HK00_RS12970 or HK00_RS18285
   Rhea 28786; KEGG R00899; MetaNetX MNXR95828

4. Gamma-glutamyltransferase (GGTA), EC 2.3.2.2
   L-cysteinylglycine + L-glutamate => Reduced glutathione + H2O  (cytoplasm)
   Genes: HK00_RS22400 or HK00_RS13215
   MetaNetX MNXR31648

5. Glutathione Peroxidase (GTHP), EC 1.11.1.9
   2 Reduced glutathione + Hydrogen peroxide => Oxidized glutathione + 2 H2O  (cytoplasm)
   Genes: HK00_RS22355
   MetaNetX MNXR2828

Genes: HK00_RS22400, HK00_RS13215, HK00_RS02035, HK00_RS11410, HK00_RS08085, HK00_RS16950, HK00_RS12970, HK00_RS18285, HK00_RS22355